Biotin Biosynthesis in an organism or community that the file does not name
Subsystem of 2016_06_23_gapped_meoh_producing (austinmprince/SystemsBio), a genome-scale metabolic model of an organism or community that the file does not name. It holds 15 reactions and 6 genes.

reaction | equation | compartment | EC | gene rule | PMID
FACOAL150(ISO) | H+ + CoA + ATP + fa3 => PPi + AMP + fa3coa | cytosol | 6.2.1.3 | MMP0566 | -
6-Carboxyhyxanoate:CoA ligase (AMP-forming) | H+ + CoA + ATP + Pimelate => PPi + AMP + Pimeloyl-CoA | cytosol | 6.2.1.14 | MMP1575 | -
6-Carboxyhexanoyl-CoA:L-alanine C-carboxyhexanoyltransferase | H+ + L-Alanine + Pimeloyl-CoA => CO2 + CoA + 8-Amino-7-oxononanoate | cytosol | 2.3.1.47 | MMP1574 | -
S-Adenosyl-L-methionine:8-amino-7-oxononanoate aminotransferase | S-Adenosyl-L-methionine + 8-Amino-7-oxononanoate <=> 7-8-Diaminononanoate + S-Adenosyl-4-methylthio-2-oxobutanoate | cytosol | 2.6.1.62 | MMP0865 | -
7,8-Diaminononanoate:carbon-dioxide cyclo-ligase | CO2 + ATP + 7-8-Diaminononanoate => 3 H+ + Phosphate + ADP + Dethiobiotin | cytosol | 6.3.3.3 | MMP1573 | -
Biotin synthase | S-Adenosyl-L-methionine + Dethiobiotin + S => H+ + L-Methionine + 5'-Deoxyadenosine + BIOT | cytosol | 2.8.1.6 | MMP1238 | -
FACOAL160(ISO) | H+ + CoA + ATP + fa6 => PPi + AMP + fa6coa | cytosol | 6.2.1.3 | MMP0566 | -
FACOAL170(ISO) | H+ + CoA + ATP + fa11 => PPi + AMP + fa11coa | cytosol | 6.2.1.3 | MMP0566 | -
fatty-acid--CoA ligase (octadecanoate) | H+ + CoA + ATP + ocdca => PPi + AMP + strcoa | cytosol | 6.2.1.3 | MMP0566 | -
FACOAL140(ISO) | H+ + CoA + ATP + fa1 => PPi + AMP + fa1coa | cytosol | 6.2.1.3 | MMP0566 | -
FACOAL150(anteiso) | H+ + CoA + ATP + fa4 => PPi + AMP + fa4coa | cytosol | 6.2.1.3 | MMP0566 | -
FACOAL170(anteiso) | H+ + CoA + ATP + fa12 => PPi + AMP + fa12coa | cytosol | 6.2.1.3 | MMP0566 | -
fatty-acid--CoA ligase (tetradecanoate) | H+ + CoA + ATP + Myristic acid => PPi + AMP + Myristoyl-CoA | cytosol | 6.2.1.3 | MMP0566 | -
fatty-acid--CoA ligase (octadecenoate) | H+ + CoA + ATP + octadecenoate => PPi + AMP + Octadecenoyl-CoA | cytosol | 6.2.1.3 | MMP0566 | -
fatty-acid--CoA ligase (hexadecenoate), peroxisomal | H+ + CoA + ATP + hexadecenoate => PPi + AMP + Hexadecenoyl-CoA | cytosol | 6.2.1.3 | MMP0566 | -

Genes: MMP0566, MMP1575, MMP1238, MMP1574, MMP1573, MMP0865